Nitrotoluene degradation - Rhizobium sp. ACO-34A
KEGG pathway rhia00633
Organism: Rhizobium sp. ACO-34A (Prokaryotes > Bacteria > Alphaproteobacteria > Rhizobium)
Genes are placed on KEGG's reference pathway by orthology. The organism may not use every step.
Only part of this genome's gene assignments is listed here.
Class: Metabolism > Xenobiotics biodegradation and metabolism

## Reactions
* Trinitrotoluene => 4-Hydroxylamino-2,6-dinitrotoluene. Trinitrotoluene + 2 NADPH + 2 H+ <=> 4-Hydroxylamino-2,6-dinitrotoluene + 2 NADP+ + H2O (R08014, EC 1.-.-.-). Catalysed by N-ethylmaleimide reductase: ACO34A_29315.
* Trinitrotoluene => 4-Hydroxylamino-2,6-dinitrotoluene. Trinitrotoluene + 2 NADH + 2 H+ <=> 4-Hydroxylamino-2,6-dinitrotoluene + 2 NAD+ + H2O (R08017, EC 1.-.-.-). Catalysed by N-ethylmaleimide reductase: ACO34A_29315.
* Trinitrotoluene => 2-Hydroxylamino-4,6-dinitrotoluene. Trinitrotoluene + 2 NADH + 2 H+ <=> 2-Hydroxylamino-4,6-dinitrotoluene + 2 NAD+ + H2O (R08042, EC 1.-.-.-). Catalysed by N-ethylmaleimide reductase: ACO34A_29315.
